AGORA2 Pseudomonas aeruginosa ATCC 14886: Purine catabolism
Organism: Pseudomonas aeruginosa ATCC 14886
17 reactions and 34 genes.
Reactions are grouped by the subsystem they have in other AGORA2 strains.

1. 5aizc decarboxylase, EC 4.1.1.21
   5-amino-1-(5-phospho-D-ribosyl)imidazole-4-carboxylate + H+ → 5-amino-1-(5-phospho-D-ribosyl)imidazole + CO2  (cytoplasm)
   Genes: (PABE171_RS11005 and PABE171_RS11010) or PABE171_RS11010 or PABE171_RS11005

2. Adenosine Deaminase, EC 3.5.4.4
   Adenosine + H2O + H+ → Inosine + Ammonium  (cytoplasm)
   Genes: PABE171_RS00300 or WP_003112641.1

3. Purine-Nucleoside Phosphorylase (Inosine), EC 2.4.2.1, 2.4.2.15
   Inosine + phosphate ⇌ Hypoxanthine + alpha-D-Ribose 1-phosphate  (cytoplasm)
   Genes: PABE171_RS01725 or WP_003122081.1

4. Purine-Nucleoside Phosphorylase (Deoxyinosine), EC 2.4.2.1, 2.4.2.4
   Deoxyinosine + phosphate ⇌ 2-Deoxy-D-ribose 1-phosphate + Hypoxanthine  (cytoplasm)
   Genes: PABE171_RS01725

5. Purine-Nucleoside Phosphorylase (Deoxyadenosine), EC 2.4.2.1
   2-deoxyadenosine + phosphate ⇌ 2-Deoxy-D-ribose 1-phosphate + Adenine  (cytoplasm)
   Genes: PABE171_RS01725

6. Purine-Nucleoside Phosphorylase (Deoxyguanosine), EC 2.4.2.1, 2.4.2.4
   Deoxyguanosine + phosphate ⇌ 2-Deoxy-D-ribose 1-phosphate + Guanine  (cytoplasm)
   Genes: PABE171_RS01725

7. Guanine Deaminase, EC 3.5.4.3
   Guanine + H2O + H+ → Ammonium + Xanthine  (cytoplasm)
   Genes: PABE171_RS18925 or WP_009875664.1 or WP_003122921.1 or PABE171_RS00230 or PABE171_RS00270 or PABE171_RS00300 or WP_003112641.1

8. xanthine phosphoribosyltransferase, EC 2.4.2.22, 2.4.2.8
   5-Phospho-alpha-D-ribose 1-diphosphate + Xanthine → Diphosphate + Xanthosine 5-phosphate  (cytoplasm)
   Genes: WP_003099341.1 or PABE171_RS25540 or WP_003096508.1 or PABE171_RS29425

9. Xanthine:NAD+ Oxidoreductase, EC 1.17.1.4
   H2O + NAD+ + Xanthine → H+ + NADH + Urate  (cytoplasm)
   Genes: PABE171_RS05255 or (PABE171_RS18910 and PABE171_RS18915 and PABE171_RS18910)

10. urate[c]:oxygen oxidoreductase, EC 1.7.3.3
   H2O + O2 + Urate → 5-Hydroxyisourate + Hydrogen peroxide  (cytoplasm)
   Genes: WP_003089494.1

11. 5-Hydroxyisourate amidohydrolase
   5-Hydroxyisourate + H2O ⇌ 5-Hydroxy-2-oxo-4-ureido-2,5-dihydro-1H-imidazole-5-carboxylate + H+  (cytoplasm)
   Genes: PABE171_RS02195 or WP_003121752.1 or PABE171_RS08210 or WP_003122312.1 or WP_003092068.1 or PABE171_RS10415

12. Purine-Nucleoside Phosphorylase (Guanosine), EC 2.4.2.1, 2.4.2.15
   Guanosine + phosphate ⇌ Guanine + alpha-D-Ribose 1-phosphate  (cytoplasm)
   Genes: PABE171_RS01725 or WP_003122081.1

13. adenosine hydrolase, EC 3.2.2.8
   Adenosine + H2O → Adenine + D-ribose  (cytoplasm)
   Genes: PABE171_RS00275 or PABE171_RS02350 or WP_003099900.1

14. Allantoate amidinohydrolase, EC 3.5.3.4
   allantoate + H2O ⇌ (-)-Ureidoglycolate + Urea  (cytoplasm)
   Genes: WP_003083331.1 or PABE171_RS18955 or WP_003122244.1

15. Ureidoglycine aminohydrolase, EC 3.5.3.26
   H2O + Ureidoglycine ⇌ Ammonium + (-)-Ureidoglycolate  (cytoplasm)
   Genes: PABE171_RS01345 or WP_003121701.1

16. 5-Nucleotidase (IMP), EC 3.1.3.5, 3.1.3.99
   H2O + IMP → Inosine + phosphate  (cytoplasm)
   Genes: WP_003106611.1

17. 5-Ureido-4-imidazole carboxylate hydrolase
   5-Ureido-4-imidazole carboxylate + H2O + 2 H+ ⇌ 4-Amino-5-imidazolecarboxylic acid + CO2 + Ammonium  (cytoplasm)
   Genes: WP_003121701.1 or PABE171_RS01345

Genes: PABE171_RS11005, PABE171_RS11010, PABE171_RS02195, WP_003121752.1, PABE171_RS08210, WP_003122312.1, WP_003092068.1, PABE171_RS10415, PABE171_RS00300, WP_003112641.1, PABE171_RS00275, PABE171_RS02350, WP_003099900.1, WP_003083331.1, PABE171_RS18955, WP_003122244.1, PABE171_RS18925, WP_009875664.1, WP_003122921.1, PABE171_RS00230, PABE171_RS00270, WP_003106611.1, PABE171_RS01725, WP_003122081.1, WP_003121701.1, PABE171_RS01345, WP_003089494.1, WP_003099341.1, PABE171_RS25540, WP_003096508.1, PABE171_RS29425, PABE171_RS05255, PABE171_RS18910, PABE171_RS18915